Pyruvate metabolism in Campylobacter gracilis RM3268
Subsystem of AGORA 1.03 Campylobacter gracilis RM3268, a genome-scale metabolic model of Campylobacter gracilis RM3268. It holds 8 reactions and 10 genes.

1. Acetyl-CoA:carbon-dioxide ligase (ADP-forming) (ACCOACL)
   Acetyl-CoA + Carboxybiotin-carboxyl-carrier protein => Holocarboxylase (biotin covalent bound to Lys residue of apoC) + Malonyl-CoA  (cytosol)
   Genes: g.2260.peg.1837 and g.2260.peg.1829

2. acetate kinase (ACKr), EC 2.7.2.1, 2.7.2.15
   acetate + ATP <=> Acetyl phosphate + ADP  (cytosol)
   Genes: g.2260.peg.2339

3. phosphotransacetylase (PTAr), EC 2.3.1.8
   Acetyl-CoA + phosphate <=> Acetyl phosphate + CoA  (cytosol)
   Genes: g.2260.peg.2196

4. alcohol dehydrogenase (butanol) (ALCD4), EC 1.1.1, 1.1.1.-
   butanol + NAD+ <=> Butanal + H+ + NADH  (cytosol)
   Genes: unknown gene and g.2260.peg.470

5. Hydroxyacylglutathione Hydrolase (GLYOX), EC 3.1.2.6
   H2O + (R)-S-lactoylglutathionate(1-) => Reduced glutathione + H+ + (R)-lactate  (cytosol)
   Genes: g.2260.peg.832

6. Lactaldehyde Dehydrogenase (LCADi), EC 1.2.1.22
   H2O + (S)-lactaldehyde + NAD+ => 2 H+ + (S)-lactate + NADH  (cytosol)
   Genes: g.2260.peg.2719

7. Malic Enzyme (NADP) (ME2), EC 1.1.1.40
   (S)-malate(2-) + NADP+ => CO2 + NADPH + pyruvate  (cytosol)
   Genes: g.2260.peg.2060 or g.2260.peg.2322

8. Pyruvate-flavodoxin oxidoreductase (EC 1.2.7.-) (POR4)
   Acetyl-CoA + CO2 + Reduced ferredoxin <=> CoA + Oxidized ferredoxin + H+ + pyruvate  (cytosol)
   Genes: g.2260.peg.375